blankName (saracardoso/Metabolic_Models): Chondroitin / heparan sulfate biosynthesis
Organism: Homo sapiens
45 reactions and 44 genes.

1. MAR07200, EC 2.4.2.26
   [protein]-L-serine + UDP-xylose -> H+ + UDP + Xyl-L-Ser-[protein]  (endoplasmic reticulum)
   Genes: XYLT2 or XYLT1

2. MAR07202, EC 2.4.1.133
   UDP-galactose + Xyl-L-Ser-[protein] -> Gal-Xyl-L-Ser-[protein] + H+ + UDP  (Golgi apparatus)
   Genes: B4GALT7

3. MAR07203, EC 2.4.1.134
   Gal-Xyl-L-Ser-[protein] + UDP-galactose -> Gal2-Xyl-L-Ser-[protein] + H+ + UDP  (Golgi apparatus)
   Genes: B3GALT6

4. MAR07205, EC 2.4.1.135
   Gal2-Xyl-L-Ser-[protein] + UDP-glucuronate -> 3-beta-D-glucuronosyl-3-beta-D-galactosyl-4-beta-D-galactosyl-O-beta-D-xylosylprotein + H+ + UDP  (Golgi apparatus)
   Genes: B3GAT1 or B3GAT2 or B3GAT3

5. MAR07206, EC 2.4.1.174
   3-beta-D-glucuronosyl-3-beta-D-galactosyl-4-beta-D-galactosyl-O-beta-D-xylosylprotein + UDP-N-acetyl-D-galactosamine -> chondroitin sulfate precursor (GalNAc-GlcA-(Gal)2-Xyl-L-Ser (protein)) + H+ + UDP  (Golgi apparatus)
   Genes: CSGALNACT1 or CSGALNACT2

6. MAR07491, EC 2.8.2.5, 2.8.2.35
   chondroitin sulfate precursor (GalNAc-GlcA-(Gal)2-Xyl-L-Ser (protein)) + 2 PAPS -> chondroitin sulfate A (GalNAc4S-GlcA), B (IdoA2S-GalNAc4S), and E (GalNAc4,6diS-GlcA), precursor 1 + 2 H+ + 2 PAP  (Golgi apparatus)
   Genes: CHST12 or CHST14 or CHST11 or CHST13

7. MAR07492, EC 2.8.2.17
   chondroitin sulfate A (GalNAc4S-GlcA), B (IdoA2S-GalNAc4S), and E (GalNAc4,6diS-GlcA), precursor 1 + 2 PAPS -> chondroitin sulfate E (GalNAc4,6diS-GlcA), precursor 2 + 2 H+ + 2 PAP  (Golgi apparatus)
   Genes: CHST7

8. MAR07493, EC 2.4.1.175, 2.4.1.226
   chondroitin sulfate E (GalNAc4,6diS-GlcA), precursor 2 + UDP-glucuronate -> chondroitin sulfate E (GalNAc4,6diS-GlcA), precursor 3 + H+ + UDP  (Golgi apparatus)
   Genes: CHPF2 or CHPF or CHSY1 or CHSY3

9. MAR07494, EC 2.4.1.226
   chondroitin sulfate E (GalNAc4,6diS-GlcA), precursor 3 + UDP-N-acetylglucosamine -> chondroitin sulfate E (GalNAc4,6diS-GlcA), precursor 4 + H+ + UDP  (Golgi apparatus)
   Genes: CHPF or CHSY1 or CSGALNACT1 or CSGALNACT2 or CHSY3

10. MAR07551
   chondroitin sulfate E (GalNAc4,6diS-GlcA), precursor 4 + PAPS -> chondroitin sulfate E (GalNAc4,6diS-GlcA), precursor 5a + H+ + PAP  (Golgi apparatus)
   Genes: CHST12 or CHST14 or CHST11 or CHST13

11. MAR07553, EC 2.8.2.17
   chondroitin sulfate E (GalNAc4,6diS-GlcA), precursor 5a + PAPS -> chondroitin sulfate E (GalNAc4,6diS-GlcA) proteoglycan + H+ + PAP  (Golgi apparatus)
   Genes: CHST7

12. MAR07552, EC 2.8.2.17, 2.8.2.33
   chondroitin sulfate E (GalNAc4,6diS-GlcA), precursor 4 + PAPS -> chondroitin sulfate E (GalNAc4,6diS-GlcA), precursor 5b + H+ + PAP  (Golgi apparatus)
   Genes: CHST3 or CHST7 or CHST15 Closed in the default model.

13. MAR07554
   chondroitin sulfate E (GalNAc4,6diS-GlcA), precursor 5b + PAPS -> chondroitin sulfate E (GalNAc4,6diS-GlcA) proteoglycan + H+ + PAP  (Golgi apparatus)
   Evidence: PMID 10956661 Closed in the default model.

14. MAR07495, EC 2.4.1.175, 2.4.1.226
   chondroitin sulfate A (GalNAc4S-GlcA), B (IdoA2S-GalNAc4S), and E (GalNAc4,6diS-GlcA), precursor 1 + UDP-glucuronate -> chondroitin sulfate A (GalNAc4S-GlcA) and B (IdoA2S-GalNAc4S), precursor 2 + H+ + UDP  (Golgi apparatus)
   Genes: CHPF2 or CHPF or CHSY1 or CHSY3 Closed in the default model.

15. MAR07496, EC 2.4.1.226
   chondroitin sulfate A (GalNAc4S-GlcA) and B (IdoA2S-GalNAc4S), precursor 2 + UDP-N-acetylglucosamine -> chondroitin sulfate A (GalNAc4S-GlcA) and B (IdoA2S-GalNAc4S), precursor 3 + H+ + UDP  (Golgi apparatus)
   Genes: CHPF or CHSY1 or CSGALNACT1 or CSGALNACT2 or CHSY3 Closed in the default model.

16. MAR07497
   chondroitin sulfate A (GalNAc4S-GlcA) and B (IdoA2S-GalNAc4S), precursor 3 -> chondroitin sulfate B (IdoA2S-GalNAc4S), precursor 4  (Golgi apparatus) Closed in the default model.

17. MAR07509, EC 2.8.2.5, 2.8.2.35
   chondroitin sulfate B (IdoA2S-GalNAc4S), precursor 4 + PAPS -> chondroitin sulfate B (IdoA2S-GalNAc4s), precursor 5 + H+ + PAP  (Golgi apparatus)
   Genes: CHST12 or CHST14 or CHST11 or CHST13 Closed in the default model.

18. MAR07510, EC 5.1.3.19, 2.8.2.-
   chondroitin sulfate B (IdoA2S-GalNAc4s), precursor 5 + PAPS -> chondroitin sulfate B - dermatan sulfate (IdoA2S-GalNAc4S) proteoglycan + H+ + PAP  (Golgi apparatus)
   Genes: DSE or UST Closed in the default model.

19. MAR07498
   chondroitin sulfate A (GalNAc4S-GlcA) and B (IdoA2S-GalNAc4S), precursor 3 + PAPS -> chondroitin sulfate A (GalNAc4S-GlcA) proteoglycan + H+ + PAP  (Golgi apparatus)
   Genes: CHST12 or CHST14 or CHST11 or CHST13 Closed in the default model.

20. MAR07519, EC 2.8.2.17, 2.8.2.33
   chondroitin sulfate precursor (GalNAc-GlcA-(Gal)2-Xyl-L-Ser (protein)) + 2 PAPS -> chondroitin sulfate C (GalNAc6S-GlcA) and D (GlcNAc6S-GlcA2S), precursor 1 + 2 H+ + 2 PAP  (Golgi apparatus)
   Genes: CHST3 or CHST7 or CHST15 Closed in the default model.

21. MAR07490
   chondroitin sulfate C (GalNAc6S-GlcA) and D (GlcNAc6S-GlcA2S), precursor 1 + 2 PAPS -> chondroitin sulfate E (GalNAc4,6diS-GlcA), precursor 2 + 2 H+ + 2 PAP  (Golgi apparatus) Closed in the default model.

22. MAR07520, EC 2.4.1.175, 2.4.1.226
   chondroitin sulfate C (GalNAc6S-GlcA) and D (GlcNAc6S-GlcA2S), precursor 1 + UDP-glucuronate -> chondroitin sulfate C (GalNAc6S-GlcA), precursor 2 + H+ + UDP  (Golgi apparatus)
   Genes: CHPF2 or CHPF or CHSY1 or CHSY3 Closed in the default model.

23. MAR07521, EC 2.4.1.226
   chondroitin sulfate C (GalNAc6S-GlcA), precursor 2 + UDP-N-acetylglucosamine -> chondroitin sulfate C (GalNAc6S-GlcA), precursor 3 + H+ + UDP  (Golgi apparatus)
   Genes: CHPF or CHSY1 or CSGALNACT1 or CSGALNACT2 or CHSY3 Closed in the default model.

24. MAR07522, EC 2.8.2.17, 2.8.2.33
   chondroitin sulfate C (GalNAc6S-GlcA), precursor 3 + PAPS -> chondroitin sulfate C (GalNAc6S-GlcA) proteoglycan + H+ + PAP  (Golgi apparatus)
   Genes: CHST3 or CHST7 or CHST15 Closed in the default model.

25. MAR07534, EC 2.8.2.-
   chondroitin sulfate C (GalNAc6S-GlcA) and D (GlcNAc6S-GlcA2S), precursor 1 + PAPS -> chondroitin sulfate D (GlcNAc6S-GlcA2S) precursor 2 + H+ + PAP  (Golgi apparatus)
   Genes: UST Closed in the default model.

26. MAR07535, EC 2.4.1.175, 2.4.1.226
   chondroitin sulfate D (GlcNAc6S-GlcA2S) precursor 2 + UDP-glucuronate -> chondroitin sulfate D (GlcNAc6S-GlcA2S), precursor 3 + H+ + UDP  (Golgi apparatus)
   Genes: CHPF2 or CHPF or CHSY1 or CHSY3 Closed in the default model.

27. MAR07536, EC 2.4.1.226
   chondroitin sulfate D (GlcNAc6S-GlcA2S), precursor 3 + UDP-N-acetylglucosamine -> chondroitin sulfate D (GlcNAc6S-GlcA2S), precursor 4 + H+ + UDP  (Golgi apparatus)
   Genes: CHPF or CHSY1 or CSGALNACT1 or CSGALNACT2 or CHSY3 Closed in the default model.

28. MAR07537, EC 2.8.2.17, 2.8.2.33
   chondroitin sulfate D (GlcNAc6S-GlcA2S), precursor 4 + PAPS -> chondroitin sulfate D (GlcNAc6S-GlcA2S), precursor 5 + H+ + PAP  (Golgi apparatus)
   Genes: CHST3 or CHST7 or CHST15 Closed in the default model.

29. MAR07538, EC 2.8.2.-
   chondroitin sulfate D (GlcNAc6S-GlcA2S), precursor 5 + PAPS -> chondroitin sulfate D (GlcNAc6S-GlcA2S) proteoglycan + H+ + PAP  (Golgi apparatus)
   Genes: UST Closed in the default model.

30. MAR07207, EC 2.4.1.223
   3-beta-D-glucuronosyl-3-beta-D-galactosyl-4-beta-D-galactosyl-O-beta-D-xylosylprotein + UDP-N-acetylglucosamine -> H+ + heparan sulfate, precursor 1 + UDP  (Golgi apparatus)
   Genes: EXTL3 or EXTL2

31. MAR07208, EC 2.4.1.224, 2.4.1.225
   heparan sulfate, precursor 1 + UDP-glucuronate -> H+ + heparan sulfate, precursor 2 + UDP  (Golgi apparatus)
   Genes: EXT2 and EXT1

32. MAR07209, EC 2.4.1.223, 2.4.1.224, 2.4.1.225
   heparan sulfate, precursor 2 + UDP-N-acetylglucosamine -> H+ + heparan sulfate, precursor 3 + UDP  (Golgi apparatus)
   Genes: (EXT2 and EXT1) or EXTL3 or EXTL1

33. MAR07210, EC 2.4.1.224, 2.4.1.225
   heparan sulfate, precursor 3 + UDP-glucuronate -> H+ + heparan sulfate, precursor 4 + UDP  (Golgi apparatus)
   Genes: EXT2 and EXT1

34. MAR07211, EC 2.4.1.223, 2.4.1.224, 2.4.1.225
   heparan sulfate, precursor 4 + UDP-N-acetylglucosamine -> H+ + heparan sulfate, precursor 5 + UDP  (Golgi apparatus)
   Genes: (EXT2 and EXT1) or EXTL3 or EXTL1

35. MAR07212, EC 2.4.1.224, 2.4.1.225
   heparan sulfate, precursor 5 + UDP-glucuronate -> H+ + heparan sulfate, precursor 6 + UDP  (Golgi apparatus)
   Genes: EXT2 and EXT1

36. MAR07213, EC 2.4.1.223, 2.4.1.224, 2.4.1.225
   heparan sulfate, precursor 6 + UDP-N-acetylglucosamine -> H+ + heparan sulfate, precursor 7 + UDP  (Golgi apparatus)
   Genes: (EXT2 and EXT1) or EXTL3 or EXTL1

37. MAR07214, EC 2.4.1.224, 2.4.1.225
   heparan sulfate, precursor 7 + UDP-glucuronate -> H+ + heparan sulfate, precursor 8 + UDP  (Golgi apparatus)
   Genes: EXT2 and EXT1

38. MAR07215, EC 2.4.1.223, 2.4.1.224, 2.4.1.225
   heparan sulfate, precursor 8 + UDP-N-acetylglucosamine -> H+ + heparan sulfate, precursor 9 + UDP  (Golgi apparatus)
   Genes: (EXT2 and EXT1) or EXTL3 or EXTL1

39. MAR07216, EC 2.8.2.8
   4 H2O + heparan sulfate, precursor 9 + 4 PAPS -> 4 acetate + 4 H+ + heparan sulfate, precursor 10 + 4 PAP  (Golgi apparatus)
   Genes: NDST1 or NDST4 or NDST3 or NDST2 or ENSG00000272916

40. MAR07217, EC 5.1.3.17
   heparan sulfate, precursor 10 -> heparan sulfate, precursor 11  (Golgi apparatus)
   Genes: GLCE

41. MAR07218, EC 2.8.2.-
   heparan sulfate, precursor 11 + 2 PAPS -> 2 H+ + heparan sulfate, precursor 12 + 2 PAP  (Golgi apparatus)
   Genes: HS2ST1

42. MAR07219, EC 2.8.2.-
   heparan sulfate, precursor 12 + 3 PAPS -> 3 H+ + heparan sulfate, precursor 13 + 3 PAP  (Golgi apparatus)
   Genes: HS6ST1 or HS6ST2 or HS6ST3

43. MAR07220, EC 2.8.2.23
   heparan sulfate, precursor 13 + PAPS -> H+ + heparan sulfate, precursor 14 + PAP  (Golgi apparatus)
   Genes: HS3ST1 or HS3ST4 or HS3ST5

44. MAR07221, EC 2.8.2.23, 2.8.2.29
   heparan sulfate, precursor 14 + PAPS -> H+ + heparan sulfate, precursor 15 + PAP  (Golgi apparatus)
   Genes: HS3ST2 or HS3ST4 or HS3ST5

45. MAR07222, EC 2.8.2.23, 2.8.2.30
   heparan sulfate, precursor 15 + PAPS -> H+ + heparan sulfate proteoglycan + PAP  (Golgi apparatus)
   Genes: HS3ST1 or HS3ST3B1 or HS3ST3A1 or HS3ST6 or HS3ST4 or HS3ST5